Model Exported from COBRA Toolbox (Porthmeus/MeMoMe): (76.2) Fatty acid biosynthesis- C2
Organism: an organism or community that the file does not name
4 reactions.

- Acetyl-CoA + ACP ⇌ CoA + Acetyl-ACP in the cytosol. acetyl-CoA:[acyl-carrier-protein] S-acetyltransferase (EC 2.3.1.179, 2.3.1.180, 2.3.1.38), no gene assigned.
- Acetyl-CoA + Carboxybiotin-carboxyl-carrier protein → Malonyl-CoA + Holo-[carboxylase] in the cytosol. Acetyl-CoA:carbon-dioxide ligase (ADP-forming) (EC 6.4.1.2), no gene assigned.
- Malonyl-CoA + ACP ⇌ CoA + Malonyl-acyl-carrierprotein- in the cytosol. malonyl-ACP:[acyl-carrier-protein] transferase (EC 2.3.1.39, 2.3.1.85, 2.3.1.86), no gene assigned.
- ATP + H2CO3 + Holo-[carboxylase] ⇌ ADP + Phosphate + H+ + Carboxybiotin-carboxyl-carrier protein in the cytosol. biotin-carboxyl-carrier-protein:carbon-dioxide ligase (ADP-forming) (EC 6.3.4.14), no gene assigned.